Vitamin B6 metabolism in Sphingobacterium sp. ML3W
Subsystem of KBase model GCF_000747525.1, a genome-scale metabolic model of Sphingobacterium sp. ML3W. It holds 8 reactions and 7 genes.
The model file names no subsystems; reactions are grouped by the subsystem or pathway that their identifiers have in BiGG, VMH, KEGG or MetaCyc, so a group may be only a fragment of its pathway.

reaction | equation | compartment | EC | gene rule | PMID
rxn04070_c0: pyridoxine 5'-phosphate synthase | 1-deoxy-D-xylulose5-phosphate + 3-Amino-2-oxopropyl phosphate → 2 H2O + Phosphate + H+ + Pyridoxine phosphate | cytosol | 2.6.99.2 | KO02_RS20120 | -
rxn00209_c0: Pyridoxine 5-phosphate:oxygen oxidoreductase (deaminating) | O2 + Pyridoxine phosphate → Pyridoxal phosphate + H2O2 | cytosol | 1.4.3.5 | KO02_RS11400 | -
rxn01331_c0: D-erythrose 4-phosphate:NAD+ oxidoreductase | H2O + NAD + D-Erythrose4-phosphate → NADH + 2 H+ + 4-Phosphoerythronate | cytosol | 1.2.1.72 | KO02_RS13690 and KO02_RS10655 | -
rxn00208_c0: Pyridoxamine-5'-phosphate:oxygen oxidoreductase (deaminating) | H2O + O2 + Pyridoxamine phosphate → NH3 + Pyridoxal phosphate + H2O2 | cytosol | 1.4.3.5 | KO02_RS11400 | -
rxn03951_c0: NAD-dependent threonine 4-phosphate dehydrogenase | NAD + 4-(Phosphonooxy)-threonine ⇌ NADH + H+ + 2-Amino-3-oxo-4-phosphonooxybutyrate | cytosol | 1.1.1.262 | KO02_RS19170 | -
rxn03446_c0: O-Phospho-4-hydroxy-L-threonine phospho-lyase (adding water) | H2O + 4-(Phosphonooxy)-threonine → Phosphate + 4-Hydroxy-L-threonine | cytosol | 4.2.3.1 | KO02_RS18070 | -
rxn03445_c0: O-Phospho-4-hydroxy-L-threonine:2-oxoglutarate aminotransferase | 2-Oxoglutarate + 4-(Phosphonooxy)-threonine ⇌ L-Glutamate + 2-Oxo-3-hydroxy-4-phosphobutanoate | cytosol | 2.6.1.52 | KO02_RS07875 | -
rxn05144_c0: Pyridoxal 5-phosphate synthase | L-Glutamine + Glyceraldehyde3-phosphate + D-Ribulose5-phosphate → 3 H2O + Phosphate + Pyridoxal phosphate + L-Glutamate + H+ | cytosol | - | - | -

Genes: KO02_RS20120, KO02_RS13690, KO02_RS10655, KO02_RS11400, KO02_RS19170, KO02_RS18070, KO02_RS07875